One subsystem of iCN718 strain model 470.2122, a genome-scale metabolic model of Acinetobacter baumannii strain 470.2122: 3 reactions and 6 genes.

1. L-glutamate transport via ABC system, EC 3.6.3.21
   ATP C10H12N5O13P3 [cytosol] + L-Glutamate [extracellular space] + H2O [cytosol] => ADP C10H12N5O10P2 [cytosol] + L-Glutamate [cytosol] + H+ [cytosol] + Phosphate [cytosol]
   Genes: artP [ABAYE2158] and ABAYE2160 and ABAYE2161 and ABAYE2159

2. Intracellular transport
   L-Glutamate [cytosol] => L-Glutamate [endoplasmic reticulum]

3. Na+/glutamate symport
   L-Glutamate [extracellular space] + Sodium [extracellular space] => L-Glutamate [cytosol] + Sodium [cytosol]
   Genes: ABAYE1309 or ABAYE2187

Genes: artP, ABAYE2160, ABAYE2161, ABAYE2159, ABAYE1309, ABAYE2187

Subsystem: GLU transport